One subsystem of SRR9205553.asm1 (Gibbons-Lab/2021_microbiome_course_data), a genome-scale metabolic model of an organism or community that the file does not name: 6 reactions and 3 genes.
The model file names no subsystems; reactions are grouped by the subsystem or pathway that their identifiers have in BiGG, VMH, KEGG or MetaCyc, so a group may be only a fragment of its pathway.

1. L-aminoadipate-semialdehyde dehydrogenase (NADH), EC 1.2.1.31
   L 2 Aminoadipate 6 semialdehyde + H2O + NAD+ -> L 2 Aminoadipate + 2 H+ + NADH  (cytosol)

2. 2 aminoadipate transaminase, EC 2.6.1.39
   2 Oxoadipate + L-Glutamate <-> L 2 Aminoadipate + 2-Oxoglutarate  (cytosol)
   Genes: k141_59_365

3. Glutaryl-CoA synthetase, EC 6.2.1.6
   ATP + CoA + Glutarate -> ADP + Glutaryl-CoA mitochondria + Phosphate  (cytosol)
   Genes: k141_32_152

4. Glutaryl CoAdihydrolipoamide S succinyltransferase, EC 2.3.1.61
   S-Glutaryldihydrolipoamide + CoA <-> Dihydrolipoamide + Glutaryl-CoA mitochondria  (cytosol)
   Genes: k141_20_31

5. Glutaryl-CoA dehydrogenase (citosol), EC 1.3.8.6, 1.3.99.7
   FAD + Glutaryl-CoA mitochondria + H+ -> Crotonoyl-CoA + CO2 + FADH2  (cytosol)

6. 2 Oxoadipatelipoamde 2 oxidoreductase decarboxylating and acceptor succinylating, EC 1.2.4.2
   2 Oxoadipate + H+ + Lipoamide -> S-Glutaryldihydrolipoamide + CO2  (cytosol)
   Genes: k141_20_31

Genes: k141_59_365, k141_32_152, k141_20_31

Subsystem: Lysine metabolism